Reactions with no subsystem in an organism or community that the file does not name
Subsystem of meoh_v2_KBase_model (marichards/methanococcus), a genome-scale metabolic model of an organism or community that the file does not name. It holds 175 reactions and 128 genes.

reaction | equation | compartment | EC | gene rule | PMID
rxn12636_c0__c0: aminopeptidase | met-L-ala-L + H2O + H+ <-> L-Methionine + L-Alanine | cytosol_0 | - | kb|g.575.peg.1204 or kb|g.575.peg.1444 | -
rxn12644_c0__c0: aminopeptidase | H2O + ala-L-Thr-L <-> L-Alanine + L-Threonine | cytosol_0 | - | kb|g.575.peg.1204 or kb|g.575.peg.1444 | -
rxn12640_c0__c0: aminopeptidase | H2O + ala-L-glu-L <-> L-Glutamate + L-Alanine | cytosol_0 | - | kb|g.575.peg.1204 or kb|g.575.peg.1444 | -
rxn12634_c0__c0: aminopeptidase | H2O + gly-glu-L <-> L-Glutamate + Glycine | cytosol_0 | - | kb|g.575.peg.1204 or kb|g.575.peg.1444 | -
rxn11544_c0__c0: Hydrogenobyrinate  <=> Hydrogenobyrinate a,c diamide | 2 L-Glutamine + H2O + Hydrogenobyrinate + 2 ATP <-> 2 L-Glutamate + PPi + Hydrogenobyrinate diamide + 2 ADP | cytosol_0 | - | kb|g.575.peg.1478 or kb|g.575.peg.1477 or kb|g.575.peg.28 | -
rxn02339_c0__c0: 4-Hydroxy-L-glutamate:2-oxoglutarate aminotransferase | 2-Oxoglutarate + 4-Hydroxy-L-glutamate <-> L-Glutamate + 4-Hydroxy-2-oxoglutarate | cytosol_0 | 2.6.1.23 | kb|g.575.peg.1396 or kb|g.575.peg.1216 or kb|g.575.peg.1072 | -
rxn07741_c0__c0: LL 2 6 diaminoheptanedioate 2 Oxoglutarate aminotransferase | 2-Oxoglutarate + LL-2,6-Diaminopimelate <-> L-Glutamate + H2O + H+ + tetrahydrodipicolinate | cytosol_0 | - | kb|g.575.peg.1527 | -
rxn10508_c0__c0: coenzyme F430 precursor synthase 1 (aminase) | 2 L-Glutamine + Precorrin 2 + 2 H2O + 2 ATP + Ni2+ <-> 2 L-Glutamate + 4 H+ + 2 Phosphate + coenzyme F390 precursor 1 + 2 ADP | cytosol_0 | - | unknown gene | -
rxn10525_c0__c0: gamma-F420-0:gamma-L-glutamate ligase | L-Glutamate + GTP + coenzyme ferredoxin 420-0 <-> coenzyme ferredoxin 420-1 + H+ + GDP + Phosphate | cytosol_0 | - | kb|g.575.peg.937 | -
rxn10526_c0__c0: gamma-F420-1:gamma-L-glutamate ligase | L-Glutamate + coenzyme ferredoxin 420-1 + GTP <-> Coenzyme F420 + H+ + GDP + Phosphate | cytosol_0 | - | kb|g.575.peg.937 | -
Fdh_c0: Formate_dehydrogenase | Coenzyme F420 + Formate + H+ <-> Reduced coenzyme F420 + CO2 | cytosol_0 | - | ((kb|g.575.peg.138) and (kb|g.575.peg.139)) or ((kb|g.575.peg.1297) and (kb|g.575.peg.1298)) | -
FNO_c0: F420 NADP oxidoreductase | Reduced coenzyme F420 + NADP <-> Coenzyme F420 + NADPH + H+ | cytosol_0 | - | kb|g.575.peg.1550 | -
rxn10527_c0__c0: gamma-F420-2:gamma-L-glutamate ligase | Coenzyme F420 + L-Glutamate + GTP <-> H+ + coenzyme ferredoxin 420-3 + GDP + Phosphate | cytosol_0 | - | kb|g.575.peg.170 | -
LAFor_c0: S Lactaldehyde F420 oxidoreductase | Coenzyme F420 + L-Lactaldehyde -> 2-Oxopropanal + Reduced coenzyme F420 + H+ | cytosol_0 | - | unknown gene | -
2OPs_c0: 2 Oxopropanal synthase | Glyceraldehyde3-phosphate <-> 2-Oxopropanal + Phosphate | cytosol_0 | - | kb|g.575.peg.687 | -
DKFPs1_c0: 6 Deoxy 5 ketofructose 1 phosphate synthase Fructose 1 6 bisphosphate utilizing | 2-Oxopropanal + D-fructose-1,6-bisphosphate -> Glyceraldehyde3-phosphate + 6-deoxy-5-ketofructose 1-phosphate | cytosol_0 | - | kb|g.575.peg.293 | -
HPAr_c0: Hydroxypyruvaldehyde phosphate reductase | NADH + Hydroxypyruvaldehyde phosphate <-> NAD + Glyceraldehyde3-phosphate | cytosol_0 | - | unknown gene | -
DKFPs2_c0: 6 Deoxy 5 ketofructose 1 phosphate synthase Fructose 1 phosphate utilizing | 2-Oxopropanal + D-fructose-1-phosphate -> Glyceraldehyde3-phosphate + 6-deoxy-5-ketofructose 1-phosphate | cytosol_0 | - | kb|g.575.peg.293 | -
rxn10509_c0__c0: coenzyme F430 precursor synthase 2 (reduction) | NADH + coenzyme F390 precursor 1 + 2 H+ <-> coenzyme F430 precursor 2 + NAD | cytosol_0 | - | unknown gene | -
rxn10510_c0__c0: coenzyme F430 precursor synthase 3 (reduction) | coenzyme F430 precursor 2 + NADH + H+ <-> NAD + coenzyme f430 precursor 3 | cytosol_0 | - | unknown gene | -
rxn10511_c0__c0: coenzyme F430 precursor synthase 4 (cyclization) | coenzyme f430 precursor 3 <-> 15,17-seco-F430-17-acid | cytosol_0 | - | unknown gene | -
rxn10512_c0__c0: coenzyme F430 precursor synthase 5 (cyclization) | 15,17-seco-F430-17-acid + H+ <-> H2O + Factor F430 | cytosol_0 | - | unknown gene | -
rxn12637_c0__c0: aminopeptidase | gly-asp-L + H2O <-> L-Aspartate + Glycine | cytosol_0 | 3.4.13.18 | kb|g.575.peg.1204 or kb|g.575.peg.1444 | -
rxn12844_c0__c0: Gly-Cys aminopeptidase | H2O + Gly-Cys <-> Glycine + L-Cysteine | cytosol_0 | 3.4.11.2 | kb|g.575.peg.1204 or kb|g.575.peg.1444 | -
rxn12645_c0__c0: aminopeptidase | gly-asn-L + H2O <-> L-Asparagine + Glycine | cytosol_0 | - | kb|g.575.peg.1204 or kb|g.575.peg.1444 | -
rxn12845_c0__c0: Gly-Leu aminopeptidase | H2O + Gly-Leu <-> L-Leucine + Glycine | cytosol_0 | 3.4.11.2 | kb|g.575.peg.1204 or kb|g.575.peg.1444 | -
rxn12641_c0__c0: aminopeptidase | H2O + L-alanylglycine <-> L-Alanine + Glycine | cytosol_0 | 3.4.13.18 | kb|g.575.peg.1204 or kb|g.575.peg.1444 | -
rxn12646_c0__c0: aminopeptidase | H2O + Gly-Gln <-> L-Glutamine + Glycine | cytosol_0 | 3.4.13.18 | kb|g.575.peg.1204 or kb|g.575.peg.1444 | -
rxn12846_c0__c0: Gly-Phe aminopeptidase | H2O + Gly-Phe <-> L-Phenylalanine + Glycine | cytosol_0 | 3.4.11.2 | kb|g.575.peg.1204 or kb|g.575.peg.1444 | -
rxn12847_c0__c0: Gly-Try aminopeptidase | H2O + Gly-Tyr <-> Glycine + L-Tyrosine | cytosol_0 | 3.4.11.2 | kb|g.575.peg.1204 or kb|g.575.peg.1444 | -
rxn12635_c0__c0: aminopeptidase | H2O + Gly-Met <-> L-Methionine + Glycine | cytosol_0 | 3.4.13.18 | kb|g.575.peg.1204 or kb|g.575.peg.1444 | -
biomass0: Biomass | 0.42793 L-Alanine + 168.416 H2O + Protein biosynthesis + 0.090832 UTP + 0.0030965 Spermidine + 0.2467 L-Arginine + 0.12068 L-Tyrosine + 0.010608 dCTP + 0.1278 L-Methionine + 0.17946 L-Serine + 0.0030965 fe3 + 0.0030965 K+ + RNA transcription + 0.047202 L-Tryptophan + 0.28544 L-Lysine + 0.0030965 Fe2+ + 0.20083 L-Asparagine + 0.0030965 Ca2+ + 168.416 ATP + 0.0030965 Putrescine + 0.20083 L-Aspartate + 0.35223 L-Valine + 0.021439 TTP + 0.0030965 Mg + 0.0030965 Cl- + 0.0030965 TPP + 0.0030965 Co2+ + 0.15452 L-Phenylalanine + DNA replication + 0.0030965 Pyridoxal phosphate -> Biomass + 168.416 ADP + 168.416 H+ + 168.416 Phosphate + 0.48461 PPi | cytosol_0 | - | - | -
EX_cpd11416_c0__c0: EX Biomass | Biomass -> | cytosol_0 | - | unknown gene | -
rxn12639_c0__c0: aminopeptidase | H2O + Ala-Gln <-> L-Glutamine + L-Alanine | cytosol_0 | 3.4.13.18 | kb|g.575.peg.1204 or kb|g.575.peg.1444 | -
rxn12633_c0__c0: aminopeptidase | ala-L-asp-L + H2O <-> L-Aspartate + L-Alanine | cytosol_0 | 3.4.13.18 | kb|g.575.peg.1204 or kb|g.575.peg.1444 | -
rxn12642_c0__c0: aminopeptidase | H2O + Ala-His <-> L-Alanine + L-Histidine | cytosol_0 | 3.4.13.18 | kb|g.575.peg.1204 or kb|g.575.peg.1444 | -
rxn10424_c0__c0: 7-mercaptoheptanoate synthase | NADH + 7-oxoheptanoic acid + L-Cysteine + H+ <-> 7-mercaptoheptanoic acid + NAD + L-Serine | cytosol_0 | - | unknown gene | -
rxn10230_c0__c0: anteisopentadecanoyl-CDPdiacylglycerol-serine O-phosphatidyltransferase | CDP-1,2-dianteisopentadecanoylglycerol + L-Serine -> CMP + Dianteisopentadecanoylphosphatidylserine + H+ | cytosol_0 | 2.7.8.8 | kb|g.575.peg.1171 | -
rxn09208_c0__c0: Phosphatidylserine syntase (n-C16:0) | CDP-1,2-dihexadecanoylglycerol + L-Serine -> CMP + phosphatidylserine dihexadecanoyl + H+ | cytosol_0 | 2.7.8.8 | kb|g.575.peg.1171 | -
rxn09207_c0__c0: Phosphatidylserine syntase (n-C14:1) | CDP-1,2-ditetradec-7-enoylglycerol + L-Serine -> CMP + H+ + phosphatidylserine ditetradec-7-enoyl | cytosol_0 | 2.7.8.8 | kb|g.575.peg.1171 | -
rxn09210_c0__c0: Phosphatidylserine syntase (n-C18:0) | CDP-1,2-dioctadecanoylglycerol + L-Serine -> phosphatidylserine dioctadecanoyl + CMP + H+ | cytosol_0 | 2.7.8.8 | kb|g.575.peg.1171 | -
rxn10229_c0__c0: isopentadecanoyl-CDPdiacylglycerol-serine O-phosphatidyltransferase | CDP-1,2-diisopentadecanoylglycerol + L-Serine -> CMP + Diisopentadecanoylphosphatidylserine + H+ | cytosol_0 | 2.7.8.8 | kb|g.575.peg.1171 | -
rxn09206_c0__c0: Phosphatidylserine syntase (n-C14:0) | CDP-1,2-ditetradecanoylglycerol + L-Serine -> CMP + phosphatidylserine ditetradecanoyl + H+ | cytosol_0 | 2.7.8.8 | kb|g.575.peg.1171 | -
rxn10227_c0__c0: anteisoheptadecanoyl-CDPdiacylglycerol-serine O-phosphatidyltransferase | CDP-1,2-dianteisoheptadecanoylglycerol + L-Serine -> CMP + H+ + Dianteisoheptadecanoylphosphatidylserine | cytosol_0 | 2.7.8.8 | kb|g.575.peg.1171 | -
rxn10226_c0__c0: isoheptadecanoyl-CDPdiacylglycerol-serine O-phosphatidyltransferase | CDP-1,2-diisoheptadecanoylglycerol + L-Serine -> Diisoheptadecanoylphosphatidylserine + CMP + H+ | cytosol_0 | 2.7.8.8 | kb|g.575.peg.1171 | -
rxn09205_c0__c0: Phosphatidylserine syntase (n-C12:0) | CDP-1,2-didodecanoylglycerol + L-Serine -> CMP + H+ + phosphatidylserine didodecanoyl | cytosol_0 | 2.7.8.8 | kb|g.575.peg.1171 | -
rxn10228_c0__c0: isotetradecanoyl-CDPdiacylglycerol-serine O-phosphatidyltransferase | CDP-1,2-diisotetradecanoylglycerol + L-Serine -> CMP + Diisotetradecanoylphosphatidylserine + H+ | cytosol_0 | 2.7.8.8 | kb|g.575.peg.1171 | -
rxn09211_c0__c0: Phosphatidylserine syntase (n-C18:1) | L-Serine + CDP-1,2-dioctadec-11-enoylglycerol -> CMP + H+ + phosphatidylserine dioctadec-11-enoyl | cytosol_0 | 2.7.8.8 | kb|g.575.peg.1171 | -
rxn09209_c0__c0: Phosphatidylserine syntase (n-C16:1) | CDP-1,2-dihexadec-9-enoylglycerol + L-Serine -> CMP + phosphatidylserine dihexadec-9-enoyl + H+ | cytosol_0 | 2.7.8.8 | kb|g.575.peg.1171 | -
rxn10231_c0__c0: isohexadecanoyl-CDPdiacylglycerol-serine O-phosphatidyltransferase | CDP-1,2-diisohexadecanoylglycerol + L-Serine -> CMP + H+ + Diisohexadecanoylphosphatidylserine | cytosol_0 | 2.7.8.8 | kb|g.575.peg.1171 | -
rxn09249_c0__c0: Seryl tRNA synthetase selenocysteine | tRNA(SeCys) + ATP + L-Serine <-> L-Seryl-tRNA(Sec) + AMP + PPi | cytosol_0 | 6.1.1.11 | kb|g.575.peg.879 | -
rxn05229_c0__c0: NCAIR synthetase and NCAIR mutase | H2CO3 + AIR + ATP -> 5'-Phosphoribosyl-4-carboxy-5-aminoimidazole + ADP + H+ + Phosphate | cytosol_0 | - | kb|g.575.peg.282 | -
rxn10225_c0__c0: isohexadecanoyl-phosphatidate cytidylyltransferase | CTP + 1,2-diisohexadecanoyl-sn-glycerol 3-phosphate <-> CDP-1,2-diisohexadecanoylglycerol + PPi | cytosol_0 | 2.7.7.41 | kb|g.575.peg.1698 | -
rxn00558_c0__c0: D-Glucose-6-phosphate ketol-isomerase | D-glucose-6-phosphate <-> D-fructose-6-phosphate | cytosol_0 | 5.3.1.9 | kb|g.575.peg.1295 | -
rxn04043_c0__c0: ADP:D-fructose-6-phosphate 1-phosphotransferase | D-fructose-6-phosphate + ADP <-> D-fructose-1,6-bisphosphate + AMP | cytosol_0 | 2.7.1.146 | kb|g.575.peg.1296 | -
rxn01491_c0__c0: D-Fructose 1,6-bisphosphate phosphohydrolase | D-fructose-1,6-bisphosphate + H2O <-> D-fructose-1-phosphate + H+ + Phosphate | cytosol_0 | 3.1.3.68 | unknown gene | -
F6PG3Pl_c0: D Fructose 6 phosphate D glyceraldehyde 3 phosphate lyase | D-fructose-1-phosphate + Phosphate -> Glycerone-phosphate + Glyceraldehyde3-phosphate | cytosol_0 | - | kb|g.575.peg.293 | -
GLYPs_c0: Glycerone phosphate synthase | Formaldehyde + Pyruvate <-> Glycerone-phosphate + CO2 | cytosol_0 | - | kb|g.575.peg.142 | -
rxn10060_c0__c0: NAD kinase (dTTP) | TTP + NAD <-> NADP + dTDP | cytosol_0 | 2.7.1.23 | kb|g.575.peg.1489 | -
rxn10308_c0__c0: myristoyl-lipoteichoic acid synthesis (n=24), linked, N-acetylglucosamine substituted | 24 UDP-N-acetylglucosamine + Myristoyllipoteichoic acid (n=24), linked, unsubstituted <-> Myristoyllipoteichoic acid (n=24), linked, N-acetyl-D-glucosamine + 24 UDP | cytosol_0 | 2.7.8.- | kb|g.575.peg.1423 | -
rxn05249_c0__c0: FACOAL150(ISO) | CoA + fa3 + ATP + H+ -> AMP + fa3coa + PPi | cytosol_0 | 6.2.1.3 | kb|g.575.peg.566 | -
rxn03409_c0__c0: Undecaprenyl-diphospho-N-acetylmuramoyl-(N-acetylglucosamine)- | NH3 + Undecaprenyl-diphospho-N-acetylmuramoyl--N-acetylglucosamine-L-ala-D-glu-meso-2-6-diaminopimeloyl-D-ala-D-ala + ATP -> ADP + H+ + Undecaprenyl-diphospho-N-acetylmuramoyl-(N-acetylglucosamine)-L-alanyl-D-glutaminyl-meso-2,6-diaminopimeloyl-D-alanyl-D-alanine + Phosphate | cytosol_0 | 6.3.1.2 | kb|g.575.peg.1206 | -
rxn04046_c0__c0: S-adenosyl-L-methionine:cobalt-factor-II C20-methyltransferase | S-Adenosyl-L-methionine + Cobalt-precorrin 2 <-> Cobalt-precorrin 3 + S-Adenosyl-homocysteine + H+ | cytosol_0 | 2.1.1.151 | kb|g.575.peg.319 | -
H4MPTs_c0: Tetrahydromethanopterin_synthase | 2 NADH + (S)-2-Hydroxyglutarate + H2O + 2 ATP + 2 S-Adenosyl-L-methionine + PRPP + 7,8-dihydropterin-6-ylmethyl-4-(B-D-ribofuranosyl) aminobenzene 5'-phosphate <-> 2 S-Adenosyl-homocysteine + 2 PPi + H4MPT + Phosphate + 2 NAD + 2 ADP | cytosol_0 | - | unknown gene | -
H4MPT3M2Om_c0: 5 10 Methylenetetrahydromethanopterin 3 Methyl 2 oxobutanoate methyltransferase | 3-Methyl-2-oxobutanoate + H2O + 5,10-Methylenetetrahydromethanopterin <-> 2-Dehydropantoate + H4MPT | cytosol_0 | - | unknown gene | -
FH4MPTAf_c0: Formyl H4MPT AICAR Formyltransferase | AICAR + 5-Formyl-H4MPT <-> FAICAR + H4MPT | cytosol_0 | - | unknown gene | -
rxn13782_c0__c0: Protein biosynthesis | -> Protein biosynthesis | cytosol_0 | - | (kb|g.575.peg.1060) and (kb|g.575.peg.326) and (kb|g.575.peg.946) and (kb|g.575.peg.575) and (kb|g.575.peg.397) and (kb|g.575.peg.1592) and (kb|g.575.peg.1255) and (kb|g.575.peg.1011) and (kb|g.575.peg.1026) and (kb|g.575.peg.1474) and (kb|g.575.peg.697) and (kb|g.575.peg.1510) and (kb|g.575.peg.263) and (kb|g.575.peg.1614) and (kb|g.575.peg.584) and (kb|g.575.peg.1496) and (kb|g.575.peg.414) and (kb|g.575.peg.1616) | -
rxn10311_c0__c0: anteisoheptadecanoyl-lipoteichoic acid synthesis (n=24), linked, N-acetylglucosamine substituted | 24 UDP-N-acetylglucosamine + Anteisoheptadecanoyllipoteichoic acid (n=24), linked, unsubstituted <-> Anteisoheptadecanoyllipoteichoic acid (n=24), linked, N-acetyl-D-glucosamine + 24 UDP | cytosol_0 | 2.7.8.- | kb|g.575.peg.1423 | -
rxn02113_c0__c0: 2-Acetolactate carboxy-lyase | ALCTT + H+ -> ACTN + CO2 | cytosol_0 | 4.1.1.5 | kb|g.575.peg.613 | -
rxn13783_c0__c0: DNA replication | -> DNA replication | cytosol_0 | - | (kb|g.575.peg.402 or kb|g.575.peg.1397) and (kb|g.575.peg.1516) and (kb|g.575.peg.594) and (kb|g.575.peg.956) and (kb|g.575.peg.1286) and (kb|g.575.peg.970) | -
rxn10221_c0__c0: anteisoheptadecanoyl-phosphatidate cytidylyltransferase | 1,2-dianteisoheptadecanoyl-sn-glycerol 3-phosphate + CTP <-> CDP-1,2-dianteisoheptadecanoylglycerol + PPi | cytosol_0 | 2.7.7.41 | kb|g.575.peg.1698 | -
rxn08308_c0__c0: CDP-diacylglycerol synthetase (n-C14:1) | CTP + 1,2-ditetradec-7-enoyl-sn-glycerol 3-phosphate <-> CDP-1,2-ditetradec-7-enoylglycerol + PPi | cytosol_0 | 2.7.7.41 | kb|g.575.peg.1698 | -
rxn02187_c0__c0: 2-Acetolactate methylmutase | ALCTT <-> 2-Oxo-3-hydroxyisovalerate | cytosol_0 | 5.4.99.3 | kb|g.575.peg.654 | -
rxn08309_c0__c0: CDP-diacylglycerol synthetase (n-C16:0) | CTP + 1,2-dihexadecanoyl-sn-glycerol 3-phosphate <-> CDP-1,2-dihexadecanoylglycerol + PPi | cytosol_0 | 2.7.7.41 | kb|g.575.peg.1698 | -
rxn08312_c0__c0: CDP-diacylglycerol synthetase (n-C18:1) | 1,2-dioctadec-11-enoyl-sn-glycerol 3-phosphate + CTP <-> PPi + CDP-1,2-dioctadec-11-enoylglycerol | cytosol_0 | 2.7.7.41 | kb|g.575.peg.1698 | -
rxn10315_c0__c0: isohexadecanoyl-lipoteichoic acid synthesis (n=24), linked, N-acetylglucosamine substituted | 24 UDP-N-acetylglucosamine + Isohexadecanoyllipoteichoic acid (n=24), linked, unsubstituted <-> Isohexadecanoyllipoteichoic acid (n=24), linked, N-acetyl-D-glucosamine + 24 UDP | cytosol_0 | 2.7.8.- | kb|g.575.peg.1423 | -
rxn10309_c0__c0: stearoyl-lipoteichoic acid synthesis (n=24), linked, N-acetylglucosamine substituted | 24 UDP-N-acetylglucosamine + Stearoyllipoteichoic acid (n=24), linked, unsubstituted <-> Stearoyllipoteichoic acid (n=24), linked, N-acetyl-D-glucosamine + 24 UDP | cytosol_0 | 2.7.8.- | kb|g.575.peg.1423 | -
rxn05250_c0__c0: FACOAL160(ISO) | CoA + fa6 + ATP + H+ -> AMP + fa6coa + PPi | cytosol_0 | 6.2.1.3 | kb|g.575.peg.566 | -
rxn01241_c0__c0: Dihydrolipoamide:NAD+ oxidoreductase | NAD + Dihydrolipoamide <-> Lipoamide + NADH + H+ | cytosol_0 | 1.8.1.4 | kb|g.575.peg.1332 | -
rxn09296_c0__c0: hydrogen peroxide reductase (thioredoxin) | H2O2 + trdrd -> trdox + 2 H2O | cytosol_0 | 1.11.1.- | kb|g.575.peg.1635 or kb|g.575.peg.958 | -
rxn10222_c0__c0: isotetradecanoyl-phosphatidate cytidylyltransferase | CTP + 1,2-diisotetradecanoyl-sn-glycerol 3-phosphate <-> CDP-1,2-diisotetradecanoylglycerol + PPi | cytosol_0 | 2.7.7.41 | kb|g.575.peg.1698 | -
rxn13784_c0__c0: RNA transcription | -> RNA transcription | cytosol_0 | - | (kb|g.575.peg.1526) and (kb|g.575.peg.323) | -
rxn05252_c0__c0: FACOAL170(ISO) | CoA + ATP + fa11 + H+ -> fa11coa + AMP + PPi | cytosol_0 | 6.2.1.3 | kb|g.575.peg.566 | -
rxn08180_c0__c0: Biotin synthase | S-Adenosyl-L-methionine + S + Dethiobiotin -> L-Methionine + 5'-Deoxyadenosine + H+ + BIOT | cytosol_0 | 2.8.1.6 | kb|g.575.peg.1238 | -
rxn08307_c0__c0: CDP-diacylglycerol synthetase (n-C14:0) | 1,2-ditetradecanoyl-sn-glycerol 3-phosphate + CTP <-> CDP-1,2-ditetradecanoylglycerol + PPi | cytosol_0 | 2.7.7.41 | kb|g.575.peg.1698 | -
rxn05247_c0__c0: FACOAL140(ISO) | fa1 + CoA + ATP + H+ -> AMP + PPi + fa1coa | cytosol_0 | 6.2.1.3 | kb|g.575.peg.566 | -
rxn05248_c0__c0: FACOAL150(anteiso) | CoA + ATP + fa4 + H+ -> AMP + fa4coa + PPi | cytosol_0 | 6.2.1.3 | kb|g.575.peg.566 | -
rxn10223_c0__c0: isopentadecanoyl-phosphatidate cytidylyltransferase | 1,2-diisopentadecanoyl-sn-glycerol 3-phosphate + CTP <-> CDP-1,2-diisopentadecanoylglycerol + PPi | cytosol_0 | 2.7.7.41 | kb|g.575.peg.1698 | -
rxn10307_c0__c0: palmitoyl-lipoteichoic acid synthesis (n=24), linked, N-acetylglucosamine substituted | 24 UDP-N-acetylglucosamine + Palmitoyllipoteichoic acid (n=24), linked, unsubstituted <-> Palmitoyllipoteichoic acid (n=24), linked, N-acetyl-D-glucosamine + 24 UDP | cytosol_0 | 2.7.8.- | kb|g.575.peg.1423 | -
rxn10312_c0__c0: isotetradecanoyl-lipoteichoic acid synthesis (n=24), linked, N-acetylglucosamine substituted | 24 UDP-N-acetylglucosamine + Isotetradecanoyllipoteichoic acid (n=24), linked, unsubstituted <-> Isotetradecanoyllipoteichoic acid (n=24), linked, N-acetyl-D-glucosamine + 24 UDP | cytosol_0 | 2.7.8.- | kb|g.575.peg.1423 | -
rxn05251_c0__c0: FACOAL170(anteiso) | CoA + ATP + fa12 + H+ -> AMP + PPi + fa12coa | cytosol_0 | 6.2.1.3 | kb|g.575.peg.566 | -
rxn10310_c0__c0: isoheptadecanoyl-lipoteichoic acid synthesis (n=24), linked, N-acetylglucosamine substituted | Isoheptadecanoyllipoteichoic acid (n=24), linked, unsubstituted + 24 UDP-N-acetylglucosamine <-> Isoheptadecanoyllipoteichoic acid (n=24), linked, N-acetyl-D-glucosamine + 24 UDP | cytosol_0 | 2.7.8.- | kb|g.575.peg.1423 | -
rxn03406_c0__c0: Undecaprenyl-diphospho-N-acetylmuramoyl-(N-acetylglucosamine)- | NH3 + Undecaprenyl-diphospho-N-acetylmuramoyl-(N-acetylglucosamine)-L-alanyl-D-glutamyl-L-lysyl-D-alanyl-D-alanine + ATP -> Undecaprenyl-diphospho-N-acetylmuramoyl-(N-acetylglucosamine)-L-alanyl-D-glutaminyl-L-lysyl-D-alanyl-D-alanine + ADP + H+ + Phosphate | cytosol_0 | 6.3.1.2 | kb|g.575.peg.1206 | -
rxn05740_c0__c0: cpd00155 phosphorylase | Glycogen + H+ + Phosphate <-> Glucose-1-phosphate + glycogen(n-1) | cytosol_0 | - | kb|g.575.peg.1220 | -
EX_cpd15302_c0__c0: EX glycogenn 1 | glycogen(n-1) -> | cytosol_0 | - | unknown gene | -
rxn12638_c0__c0: aminopeptidase | gly-pro-L + H2O -> Glycine + L-Proline + H+ | cytosol_0 | - | kb|g.575.peg.1204 or kb|g.575.peg.1444 | -
rxn12643_c0__c0: aminopeptidase | Ala-Leu + H2O -> L-Leucine + L-Alanine | cytosol_0 | 3.4.13.18 | kb|g.575.peg.1204 or kb|g.575.peg.1444 | -
rxn08306_c0__c0: CDP-diacylglycerol synthetase (n-C12:0) | 1,2-didodecanoyl-sn-glycerol 3-phosphate + CTP <-> CDP-1,2-didodecanoylglycerol + PPi | cytosol_0 | 2.7.7.41 | kb|g.575.peg.1698 | -
rxn09448_c0__c0: fatty-acid--CoA ligase (octadecenoate) | CoA + octadecenoate + ATP + H+ -> AMP + Octadecenoyl-CoA + PPi | cytosol_0 | - | kb|g.575.peg.566 | -
rxn10314_c0__c0: anteisopentadecanoyl-lipoteichoic acid synthesis (n=24), linked, N-acetylglucosamine substituted | 24 UDP-N-acetylglucosamine + Anteisopentadecanoyllipoteichoic acid (n=24), linked, unsubstituted <-> Anteisopentadecanoyllipoteichoic acid (n=24), linked, N-acetyl-D-glucosamine + 24 UDP | cytosol_0 | 2.7.8.- | kb|g.575.peg.1423 | -
rxn10224_c0__c0: anteisopentadecanoyl-phosphatidate cytidylyltransferase | 1,2-dianteisopentadecanoyl-sn-glycerol 3-phosphate + CTP <-> CDP-1,2-dianteisopentadecanoylglycerol + PPi | cytosol_0 | 2.7.7.41 | kb|g.575.peg.1698 | -
rxn08310_c0__c0: CDP-diacylglycerol synthetase (n-C16:1) | CTP + 1,2-dihexadec-9-enoyl-sn-glycerol 3-phosphate <-> CDP-1,2-dihexadec-9-enoylglycerol + PPi | cytosol_0 | 2.7.7.41 | kb|g.575.peg.1698 | -
rxn09450_c0__c0: fatty-acid--CoA ligase (hexadecenoate), peroxisomal | hexadecenoate + CoA + ATP + H+ -> AMP + Hexadecenoyl-CoA + PPi | cytosol_0 | - | kb|g.575.peg.566 | -
rxn10313_c0__c0: isopentadecanoyl-lipoteichoic acid synthesis (n=24), linked, N-acetylglucosamine substituted | 24 UDP-N-acetylglucosamine + Isopentadecanoyllipoteichoic acid (n=24), linked, unsubstituted <-> Isopentadecanoyllipoteichoic acid (n=24), linked, N-acetyl-D-glucosamine + 24 UDP | cytosol_0 | 2.7.8.- | kb|g.575.peg.1423 | -
rxn10220_c0__c0: isoheptadecanoyl-phosphatidate cytidylyltransferase | 1,2-diisoheptadecanoyl-sn-glycerol 3-phosphate + CTP <-> CDP-1,2-diisoheptadecanoylglycerol + PPi | cytosol_0 | 2.7.7.41 | kb|g.575.peg.1698 | -
rxn10052_c0__c0: adenylate kinase (Inorganic triphosphate) | AMP + Triphosphate + H+ -> ADP + PPi | cytosol_0 | - | unknown gene | -
rxn00137_c0__c0: Adenosine 3',5'-bisphosphate 3'(2')-phosphohydrolase | H2O + Adenosine 3-5-bisphosphate -> AMP + H+ + Phosphate | cytosol_0 | 3.1.3.7 | unknown gene | -
rxn08618_c0__c0: glucosyltransferase I (LPS core synthesis) | inner core oligosaccharide lipid A + UDP-glucose -> glucosyl-inner core oligosaccharide lipid A + UDP | cytosol_0 | - | kb|g.575.peg.1293 | -
rxn05735_c0__c0: aldehyde dehydrogenase (aminoacetaldehyde, NAD) | NAD + Aminoacetaldehyde + H2O -> NADH + Glycine + 2 H+ | cytosol_0 | - | kb|g.575.peg.1487 | -
rxn02898_c0__c0: O-Succinylbenzoyl-CoA 1,4-dihydroxy-2-naphthoate-lyase | CoA + 1-4-Dihydroxy-2-naphthoate -> Succinylbenzoyl-CoA | cytosol_0 | 4.1.3.36 | unknown gene | -
rxn08349_c0__c0: 2,3-diketo-5-methylthio-1-phosphopentane degradation reaction | 2 NAD + 3 H2O + 2,3-diketo5-methylthio-1-phosphopentane -> 2 NADH + Formate + 4-methylthio 2-oxobutyrate + 5 H+ + Phosphate | cytosol_0 | - | unknown gene | -
Hdr_formate_c0: Formate utilizing heterodisulfide reductase | 2 Formate + CoM-S-S-CoB + Oxidizedferredoxin <-> CoM + HTP + Reducedferredoxin + 2 CO2 | cytosol_0 | - | (kb|g.575.peg.825 or kb|g.575.peg.1697) and (kb|g.575.peg.1696 or kb|g.575.peg.821) | -
HdrABC_c0 | 2 H2 + CoM-S-S-CoB + Oxidizedferredoxin <-> CoM + 2 H+ + HTP + Reducedferredoxin | cytosol_0 | - | unknown gene | -
Tfr_c0: Thiol fumarate reductase | Fumarate + CoM + HTP -> Succinate + CoM-S-S-CoB | cytosol_0 | - | (kb|g.575.peg.1277) and (kb|g.575.peg.1067) | -
rxn11938_c0__c0: Formylmethanofuran:(NAD) oxidoreductase | H2O + Formylmethanofuran + Oxidizedferredoxin <-> Methanofuran + H+ + Reducedferredoxin + CO2 | cytosol_0 | 1.2.99.5 | ((kb|g.575.peg.1244) and (kb|g.575.peg.1245) and (kb|g.575.peg.1246) and (kb|g.575.peg.1247) and (kb|g.575.peg.1248) and (kb|g.575.peg.1249 or kb|g.575.peg.70)) or ((kb|g.575.peg.508) and (kb|g.575.peg.509) and (kb|g.575.peg.510) and (kb|g.575.peg.511 or kb|g.575.peg.512)) | -
rxn05938_c0__c0: Pyruvate_Oxidoreductase | Acetyl-CoA + H+ + Reducedferredoxin + CO2 <-> Pyruvate + CoA + Oxidizedferredoxin | cytosol_0 | 1.2.7.1 | (kb|g.575.peg.1504) and (kb|g.575.peg.1502) and (kb|g.575.peg.1505) and (kb|g.575.peg.1507) and (kb|g.575.peg.1503) and (kb|g.575.peg.1506) | -
rxn02185_c0__c0: 2-Acetolactate pyruvate-lyase (carboxylating) | ALCTT + TPP <-> Pyruvate + 2-Hydroxyethyl-ThPP | cytosol_0 | 2.2.1.6 | (kb|g.575.peg.651) and (kb|g.575.peg.650) | -
rxn04675_c0__c0: isochorismate:2-oxoglutarate:cyclodienyltransferase(decarboxylating, | SHCHC + Pyruvate + CO2 -> 2-Oxoglutarate + Isochorismate + H+ | cytosol_0 | 2.5.1.64, 4.1.1.71, 4.1.3.- | unknown gene | -
rxn05939_c0__c0: 2-oxoglutarate synthase (rev) | Succinyl-CoA + H+ + Reducedferredoxin + CO2 <-> 2-Oxoglutarate + CoA + Oxidizedferredoxin | cytosol_0 | 1.2.7.3 | (kb|g.575.peg.1687) and (kb|g.575.peg.1316) and (kb|g.575.peg.3) and (kb|g.575.peg.1315) | -
rxn10434_c0__c0: alpha-ketoglutarate:CoA ligase | 2-Oxoglutarate + Acetyl-CoA <-> CoA + trans-homoaconitate + H+ | cytosol_0 | 4.1.3.- | kb|g.575.peg.153 | -
rxn10608_c0__c0: trans-homoaconitate hydrolase | H2O + trans-homoaconitate <-> S-homocitrate | cytosol_0 | - | unknown gene | -
rxn10599_c0__c0: (S)-homocitrate dehydratase | S-homocitrate <-> H2O + cis-Homoaconitate | cytosol_0 | - | unknown gene | -
rxn10472_c0__c0: cis-homoaconitate hydrolase | H2O + cis-Homoaconitate <-> threo-isohomocitrate | cytosol_0 | - | (kb|g.575.peg.1480) and (kb|g.575.peg.381) | -
rxn10612_c0__c0: threo-isohomocitrate dehydrogenase | NAD + threo-isohomocitrate <-> NADH + 2-oxohexanedioic acid + CO2 | cytosol_0 | - | kb|g.575.peg.880 | -
rxn10433_c0__c0: alpha-ketoadipate:CoA ligase | Acetyl-CoA + H2O + 2-oxohexanedioic acid <-> CoA + (R)-(homo)2citrate + H+ | cytosol_0 | - | kb|g.575.peg.153 | -
rxn10432_c0__c0: (S)-alpha-hydroxyglutarate dehydrogenase | NAD + (S)-2-Hydroxyglutarate <-> 2-Oxoglutarate + NADH + H+ | cytosol_0 | 1.1.1.399, 1.1.1.95 | unknown gene | -
rxn10561_c0__c0: indolepyruvate ferredoxin oxidoreductase | Indolepyruvate + CoA + Oxidizedferredoxin <-> H+ + Reducedferredoxin + CO2 + S-2-(Indol-3-yl)acetyl-CoA | cytosol_0 | - | ((kb|g.575.peg.315) and (kb|g.575.peg.316)) or ((kb|g.575.peg.713) and (kb|g.575.peg.714)) | -
CODH_c0: Carbon monoxide dehydrogenase | 3 H+ + Reducedferredoxin + CO2 <-> 0.5 H2 + CO + H2O + Oxidizedferredoxin | cytosol_0 | - | (kb|g.575.peg.979) and (kb|g.575.peg.980) and (kb|g.575.peg.981) and (kb|g.575.peg.982) and (kb|g.575.peg.983) and (kb|g.575.peg.984) and (kb|g.575.peg.985) | -
rxn10563_c0__c0: Hydroxyphenylpyruvate ferredoxin oxidoreductase | p-hydroxyphenylpyruvate + CoA + Oxidizedferredoxin <-> H+ + 4-Hydroxyphenylacetyl-CoA + Reducedferredoxin + CO2 | cytosol_0 | - | ((kb|g.575.peg.315) and (kb|g.575.peg.316)) or ((kb|g.575.peg.713) and (kb|g.575.peg.714)) | -
rxn10562_c0__c0: Phenylpyruvate ferredoxin oxidoreductase | CoA + Phenylpyruvate + Oxidizedferredoxin <-> Phenylacetyl-CoA + H+ + Reducedferredoxin + CO2 | cytosol_0 | - | ((kb|g.575.peg.315) and (kb|g.575.peg.316)) or ((kb|g.575.peg.713) and (kb|g.575.peg.714)) | -
COMs_c0: Coenzyme M synthesis | Sulfoacetaldehyde + H2 + H2S -> H2O + CoM | cytosol_0 | - | unknown gene | -
HcyS_c0: Homocysteine_Synthesis | H2 + H2S + L-Aspartate4-semialdehyde <-> Homocysteine + H2O | cytosol_0 | - | (kb|g.575.peg.1358) and (kb|g.575.peg.1359) | -
MetS_c0: Methionine_Synthase | Homocysteine + 5-Methyl-H4MPT -> L-Methionine + H4MPT | cytosol_0 | - | kb|g.575.peg.401 | -
rxn03194_c0__c0: (S)-2-Aceto-2-hydroxybutanoate pyruvate-lyase (carboxylating) | 2-Oxobutyrate + 2-Hydroxyethyl-ThPP <-> 2-Aceto-2-hydroxybutanoate + TPP | cytosol_0 | 2.2.1.6 | (kb|g.575.peg.651) and (kb|g.575.peg.650) | -
rxn05744_c0__c0: b-ketoacyl synthetase (n-C14:0) | 6 Malonyl-CoA + 12 NADPH + 17 H+ + Acetyl-CoA -> Myristic acid + 7 CoA + 5 H2O + 12 NADP + 6 CO2 | cytosol_0 | - | unknown gene | -
rxn09433_c0__c0: fatty acid synthase (n-C16:0) | Malonyl-CoA + Myristic acid + 2 NADPH + 3 H+ -> CoA + H2O + Palmitate + 2 NADP + CO2 | cytosol_0 | - | unknown gene | -
rxn09429_c0__c0: fatty acid synthase (n-C18:0) | Malonyl-CoA + 2 NADPH + 3 H+ + Palmitate -> CoA + H2O + 2 NADP + ocdca + CO2 | cytosol_0 | - | unknown gene | -
rxn09128_c0__c0: Phospholipase A1 (phosphatidate, n-C18:0) (periplasm) | 2-octadecanoyl-sn-glycerol 3-phosphate + H+ + ocdca -> 1,2-dioctadecanoyl-sn-glycerol 3-phosphate + H2O | cytosol_0 | 3.1.1.32 | kb|g.575.peg.276 | -
rxn08311_c0__c0: CDP-diacylglycerol synthetase (n-C18:0) | 1,2-dioctadecanoyl-sn-glycerol 3-phosphate + CTP <-> CDP-1,2-dioctadecanoylglycerol + PPi | cytosol_0 | 2.7.7.41 | kb|g.575.peg.1698 | -
Dsr_LP_c0 | NAD + 3 H2O + H2S -> 2 H2 + NADH + Sulfite + 2 H+ | cytosol_0 | - | kb|g.575.peg.83 | -
rxn10610_c0__c0: threo-iso(homo)2citrate dehydrogenase | (-)threo-iso(homo)2citrate + NAD <-> NADH + 2-oxoheptanedioic acid + CO2 | cytosol_0 | - | kb|g.575.peg.880 | -
rxn10435_c0__c0: alpha-ketopimelate:CoA ligase | Acetyl-CoA + 2-oxoheptanedioic acid + H2O <-> CoA + H+ + (R)-(homo)3citrate | cytosol_0 | - | kb|g.575.peg.153 | -
rxn10611_c0__c0: threo-iso(homo)3citrate dehydrogenase | NAD + (-)threo-iso(homo)3citrate <-> NADH + 2-Oxosuberate + CO2 | cytosol_0 | - | kb|g.575.peg.880 | -
MptA_c0 | H2O + GTP -> Formate + 7,8-dihydronepterin 2' :3'-cyclicphosphate + PPi + H+ | cytosol_0 | - | kb|g.575.peg.34 | -
rxn10490_c0__c0: 7,8-dihydronepterin 2' :3'-cyclicphosphate hydrolase | H2O + 7,8-dihydronepterin 2' :3'-cyclicphosphate -> Dihydroneopterin phosphate | cytosol_0 | - | kb|g.575.peg.230 | -
rxn10446_c0__c0: beta-ribofuranosylaminobenzene 5'-phosphate synthase | PRPP + ABEE <-> 4-(B-D-ribofuranosyl)aminobenzene 5'-phosphate + PPi + CO2 | cytosol_0 | - | kb|g.575.peg.279 | -
rxn10491_c0__c0: 7,8 dihydropteroate synthase (methanopterin) | 4-(B-D-ribofuranosyl)aminobenzene 5'-phosphate + 2-Amino-4-hydroxy-6-hydroxymethyl-7-8-dihydropteridinediphosphate <-> 7,8-dihydropterin-6-ylmethyl-4-(B-D-ribofuranosyl) aminobenzene 5'-phosphate + PPi | cytosol_0 | - | unknown gene | -
rxn10499_c0__c0: 7,8-didemethyl-8-hydroxy-5-deazariboflavin synthetase | p-hydroxyphenylpyruvate + H2O + 2 NADP + 4--1-D-Ribitylamino-5-aminouracil <-> NH3 + Oxalate + 2 NADPH + 2 H+ + 7,8-didemethyl-8-hydroxy-5-deazariboflavin | cytosol_0 | - | (kb|g.575.peg.876) and (kb|g.575.peg.56) | -
rxn05734_c0__c0: aldehyde dehydrogenase (glyoxylate, NAD) | NAD + H2O + Glyoxalate <-> NADH + Oxalate + 2 H+ | cytosol_0 | - | unknown gene | -
rxn10566_c0__c0: LPPG:Fo 2-phospho-L-lactate transferase | lactyl-(2)-diphospho-(5')-guanosine + 7,8-didemethyl-8-hydroxy-5-deazariboflavin <-> GMP + coenzyme ferredoxin 420-0 | cytosol_0 | - | kb|g.575.peg.404 | -
rxn09562_c0__c0: guanylate kinase (GMP:dATP) | GMP + dATP -> dADP + GDP | cytosol_0 | - | unknown gene | -
rxn10420_c0__c0: 2-phospho-L-lactate synthase | L-Lactate + GTP <-> 2-phospho-L-lactate + H+ + GDP | cytosol_0 | - | unknown gene | -
rxn10567_c0__c0: LPPG synthetase | 2-phospho-L-lactate + GTP + H+ <-> PPi + lactyl-(2)-diphospho-(5')-guanosine | cytosol_0 | - | kb|g.575.peg.117 | -
H4MPTdUMPm_c0: 5 10 Methylenetetrahydromethanopterin dUMP C methyltransferase | dUMP + 5,10-Methylenetetrahydromethanopterin <-> dTMP + 7,8-Dihydromethanopterin | cytosol_0 | - | (kb|g.575.peg.1379) and (kb|g.575.peg.986) | -
rxn10586_c0__c0: Indoleacetate CoA ligase | Indoleacetate + CoA + ATP + H+ -> AMP + PPi + S-2-(Indol-3-yl)acetyl-CoA | cytosol_0 | - | ((kb|g.575.peg.315) and (kb|g.575.peg.316)) or ((kb|g.575.peg.713) and (kb|g.575.peg.714)) | -
rxn11950_c0__c0: rxn11950 | L-Selenocysteinyl-tRNA(Sec) <-> Selenoprotein | cytosol_0 | - | unknown gene | -
EX_cpd15573_c0__c0: EX_tRNASeCysc0 | tRNA(SeCys) <-> | cytosol_0 | - | unknown gene | -
rxn13772_c0__c0: 5 diphosphomevalonate carboxylase | 5-phosphomevalonate <-> Isopentenyl phosphate + CO2 | cytosol_0 | 4.1.1.33 | unknown gene | -
IPk_c0: Isopentenyl phosphate kinase | Isopentenyl phosphate + Phosphate <-> Isopentenyldiphosphate | cytosol_0 | - | kb|g.575.peg.1645 | -
rxn12008_c0__c0: rxn12008 | Isopentenyldiphosphate + all-trans-Heptaprenyl diphosphate -> Farnesylfarnesylgeraniol + PPi | cytosol_0 | 2.5.1.- | kb|g.575.peg.45 | -
rxn03891_c0__c0: trans-hexaprenyltranstransferase | all-trans-Hexaprenyl diphosphate + Isopentenyldiphosphate <-> PPi + all-trans-Heptaprenyl diphosphate | cytosol_0 | 2.5.1.-, 2.5.1.30 | kb|g.575.peg.45 | -
rxn03892_c0__c0: PPTT | Isopentenyldiphosphate + pendp -> all-trans-Hexaprenyl diphosphate + PPi | cytosol_0 | 2.5.1.-, 2.5.1.33 | kb|g.575.peg.45 | -
rxn05388_c0__c0: 5-methyl-hexanoyl-ACP:malonyl-[acyl-carrier-protein] C-acyltransferase (decarboxylating) | Malonyl-acyl-carrierprotein- + 5-methyl-hexanoyl-ACP + H+ -> ACP + 7-methyl-3-oxo-octanoyl-ACP + CO2 | cytosol_0 | 2.3.1.0 | kb|g.575.peg.1211 | -
rxn10954_c0__c0: C180SN | 7 ACP + 8 H2O + 16 NADP + 7 CO2 + Octadecanoyl-ACP -> Acetoacetyl-ACP + 16 NADPH + 23 H+ + 7 Malonyl-acyl-carrierprotein- | cytosol_0 | - | unknown gene | -
rxn05359_c0__c0: 4-methyl-3-oxo-hexanoyl-ACP:malonyl-[acyl-carrier-protein] C-acyltransferase (decarboxylating) | Malonyl-acyl-carrierprotein- + H+ + 2-methylbutyryl-ACP -> 4-methyl-3-oxo-hexanoyl-ACP + ACP + CO2 | cytosol_0 | 2.3.1.0 | kb|g.575.peg.1211 | -
rxn05396_c0__c0: 9-methyl-decanoyl-ACP:malonyl-[acyl-carrier-protein] C-acyltransferase (decarboxylating) | Malonyl-acyl-carrierprotein- + 9-methyl-decanoyl-ACP + H+ -> ACP + 11-methyl-3-oxo-dodecanoyl-ACP + CO2 | cytosol_0 | 2.3.1.0 | kb|g.575.peg.1211 | -
rxn05379_c0__c0: 12-methyl-tetra-decanoyl-ACP:malonyl-[acyl-carrier-protein] C-acyltransferase (decarboxylating) | Malonyl-acyl-carrierprotein- + 12-methyl-tetra-decanoyl-ACP + H+ -> ACP + 14-methyl-3-oxo-hexa-decanoyl-ACP + CO2 | cytosol_0 | 2.3.1.0 | kb|g.575.peg.1211 | -
rxn05371_c0__c0: 8-methyl-decanoyl-ACP:malonyl-[acyl-carrier-protein] C-acyltransferase (decarboxylating) | 8-methyl-decanoyl-ACP + Malonyl-acyl-carrierprotein- + H+ -> ACP + 10-methyl-3-oxo-dodecanoyl-ACP + CO2 | cytosol_0 | 2.3.1.0 | kb|g.575.peg.1211 | -
rxn05384_c0__c0: 3-methylbutanoyl-ACP:malonyl-[acyl-carrier-protein] C-acyltransferase (decarboxylating) | Malonyl-acyl-carrierprotein- + H+ + isovaleryl-ACP -> ACP + 5-methyl-3-oxo-hexanoyl-ACP + CO2 | cytosol_0 | 2.3.1.0 | kb|g.575.peg.1211 | -
rxn05400_c0__c0: 11-methyl-dodecanoyl-ACP:malonyl-[acyl-carrier-protein] C-acyltransferase (decarboxylating) | Malonyl-acyl-carrierprotein- + H+ + 11-methyl-dodecanoyl-ACP -> ACP + 13-methyl-3-oxo-tetra-decanoyl-ACP + CO2 | cytosol_0 | 2.3.1.0 | kb|g.575.peg.1211 | -
rxn05404_c0__c0: 13-methyl-tetra-decanoyl-ACP:malonyl-[acyl-carrier-protein] C-acyltransferase (decarboxylating) | Malonyl-acyl-carrierprotein- + 13-methyl-tetra-decanoyl-ACP + H+ -> ACP + 15-methyl-3-oxo-hexa-decanoyl-ACP + CO2 | cytosol_0 | 2.3.1.0 | kb|g.575.peg.1211 | -
rxn05392_c0__c0: 7-methyl-octanoyl-ACP:malonyl-[acyl-carrier-protein] C-acyltransferase (decarboxylating) | 7-methyl-octanoyl-ACP + Malonyl-acyl-carrierprotein- + H+ -> ACP + 9-methyl-3-oxo-decanoyl-ACP + CO2 | cytosol_0 | 2.3.1.0 | kb|g.575.peg.1211 | -
rxn05367_c0__c0: 6-methyl-octanoyl-ACP:malonyl-[acyl-carrier-protein] C-acyltransferase (decarboxylating) | Malonyl-acyl-carrierprotein- + 6-methyl-octanoyl-ACP + H+ -> 8-methyl-3-oxo-decanoyl-ACP + ACP + CO2 | cytosol_0 | 2.3.1.0 | kb|g.575.peg.1211 | -
rxn05375_c0__c0: 10-methyl-dodecanoyl-ACP:malonyl-[acyl-carrier-protein] C-acyltransferase (decarboxylating) | Malonyl-acyl-carrierprotein- + H+ + 10-methyl-dodecanoyl-ACP -> ACP + 12-methyl-3-oxo-tetra-decanoyl-ACP + CO2 | cytosol_0 | 2.3.1.0 | kb|g.575.peg.1211 | -
rxn05363_c0__c0: 4-methyl-hexanoyl-ACP:malonyl-[acyl-carrier-protein] C-acyltransferase (decarboxylating) | Malonyl-acyl-carrierprotein- + H+ + 4-methyl-hexanoyl-ACP -> ACP + 6-methyl-3-oxo-octanoyl-ACP + CO2 | cytosol_0 | 2.3.1.0 | kb|g.575.peg.1211 | -

Genes: kb|g.575.peg.1204, kb|g.575.peg.1444, kb|g.575.peg.282, kb|g.575.peg.1171, kb|g.575.peg.1698, kb|g.575.peg.1295, kb|g.575.peg.1489, kb|g.575.peg.1423, kb|g.575.peg.566, kb|g.575.peg.1206, kb|g.575.peg.319, kb|g.575.peg.1060, kb|g.575.peg.326, kb|g.575.peg.946, kb|g.575.peg.575, kb|g.575.peg.397, kb|g.575.peg.1592, kb|g.575.peg.1255, kb|g.575.peg.1011, kb|g.575.peg.1026, kb|g.575.peg.1474, kb|g.575.peg.697, kb|g.575.peg.1510, kb|g.575.peg.263, kb|g.575.peg.1614, kb|g.575.peg.584, kb|g.575.peg.1496, kb|g.575.peg.414, kb|g.575.peg.1616, kb|g.575.peg.613, kb|g.575.peg.402, kb|g.575.peg.1397, kb|g.575.peg.1516, kb|g.575.peg.594, kb|g.575.peg.956, kb|g.575.peg.1286, kb|g.575.peg.970, kb|g.575.peg.654, kb|g.575.peg.1332, kb|g.575.peg.1635, kb|g.575.peg.958, kb|g.575.peg.651, kb|g.575.peg.650, kb|g.575.peg.1244, kb|g.575.peg.1245, kb|g.575.peg.1246, kb|g.575.peg.1247, kb|g.575.peg.1248, kb|g.575.peg.1249, kb|g.575.peg.70, kb|g.575.peg.508, kb|g.575.peg.509, kb|g.575.peg.510, kb|g.575.peg.511, kb|g.575.peg.512, kb|g.575.peg.1526, kb|g.575.peg.323, kb|g.575.peg.1238, kb|g.575.peg.1504, kb|g.575.peg.1502, kb|g.575.peg.1505, kb|g.575.peg.1507, kb|g.575.peg.1503, kb|g.575.peg.1506, kb|g.575.peg.1220, kb|g.575.peg.1478, kb|g.575.peg.1477, kb|g.575.peg.28, kb|g.575.peg.1687, kb|g.575.peg.1316, kb|g.575.peg.3, kb|g.575.peg.1315, kb|g.575.peg.1396, kb|g.575.peg.1216, kb|g.575.peg.1072, kb|g.575.peg.1211, kb|g.575.peg.45, kb|g.575.peg.1293, kb|g.575.peg.1487, kb|g.575.peg.276, kb|g.575.peg.1296, kb|g.575.peg.1527, kb|g.575.peg.315, kb|g.575.peg.316, kb|g.575.peg.713, kb|g.575.peg.714, kb|g.575.peg.138, kb|g.575.peg.139, kb|g.575.peg.1297, kb|g.575.peg.1298, kb|g.575.peg.825, kb|g.575.peg.1697, kb|g.575.peg.1696, kb|g.575.peg.821, kb|g.575.peg.1277, kb|g.575.peg.1067, kb|g.575.peg.83, kb|g.575.peg.153, kb|g.575.peg.1480, kb|g.575.peg.381, kb|g.575.peg.880, kb|g.575.peg.34, kb|g.575.peg.230, kb|g.575.peg.279, kb|g.575.peg.876, kb|g.575.peg.56, kb|g.575.peg.117, kb|g.575.peg.404, kb|g.575.peg.937, kb|g.575.peg.170, kb|g.575.peg.979, kb|g.575.peg.980, kb|g.575.peg.981, kb|g.575.peg.982, kb|g.575.peg.983, kb|g.575.peg.984, kb|g.575.peg.985, kb|g.575.peg.1550, kb|g.575.peg.1358, kb|g.575.peg.1359, kb|g.575.peg.401, kb|g.575.peg.1379, kb|g.575.peg.986, kb|g.575.peg.293, kb|g.575.peg.687, kb|g.575.peg.142, kb|g.575.peg.879, kb|g.575.peg.1645